De Novo Triacylglycerol Biosynthesis TG(8:0/a-25:0/22:0) (SMP0145879)

Organism: Mus musculus
Category: Metabolite Pathway / Metabolic

Summary:
A triglyceride (TG, triacylglycerol, TAG, or triacylglyceride) is an ester derived from glycerol and three fatty acids. Triglycerides are the main constituents of body fat in humans and other animals, as well as vegetable fat. They are also present in the blood to enable the bidirectional transference of adipose fat and blood glucose from the liver, and are a major component of human skin oils. (Wikipedia) De novo biosynthesis of triglycerides is also known as the phosphatidic acid pathway, and it is mainly associated with the liver and adipose tissue. All membrane-localized enzymes are coloured dark green in the image. First, dihydroxyacetone phosphate (or glycerone phosphate) from glycolysis is used by the cytosolic enzyme glycerol-3-phosphate dehydrogenase [NAD(+)] to synthesize sn-glycerol 3-phosphate. Second, the mitochondrial outer membrane enzyme glycerol-3-phosphate acyltransferase esterifies an acyl-group to the sn-1 position of sn-glycerol 3-phosphate to form 1-acyl-sn-glycerol 3-phosphate (lysophosphatidic acid or LPA). The next three steps are localized to the endoplasmic reticulum membrane. The enzyme 1-acyl-sn-glycerol-3-phosphate acyltransferase converts LPA into phosphatidic acid (1,2-diacyl-sn-glycerol 3-phosphate) by esterifying an acyl-group to the sn-2 position of the glycerol backbone. Next, magnesium-dependent phosphatidate phosphatase catalyzes the conversion of phosphatidic acid into diacylglycerol. Last, the enzyme diacylglycerol O-acyltransferase synthesizes triacylglycerol from diacylglycerol and a fatty acyl-CoA.

Reactions among these elements:
1. Dihydroxyacetone phosphate + NADH => Glycerol 3-phosphate + NAD; catalyst: Glycerol-3-phosphate dehydrogenase [NAD(+)], cytoplasmic (Gpd1)
2. Octanoyl-CoA + Glycerol 3-phosphate => Coenzyme A + LysoPA(8:0/0:0); catalyst: Glycerol-3-phosphate acyltransferase (Gpam)
3. LysoPA(8:0/0:0) + Anteisopentacosanoyl-CoA => Coenzyme A + PA(8:0/a-25:0); catalyst: 1-Acyl-sn-glycerol-3-phosphate acyltransferase (Agpat2)
4. PA(8:0/a-25:0) + Water => DG(8:0/a-25:0/0:0) + Phosphate; catalyst: Phosphatidate phosphatase (Lpin1)
5. DG(8:0/a-25:0/0:0) + Docosanoyl-CoA => TG(8:0/a-25:0/22:0) + Coenzyme A; catalyst: Diacylglycerol O-acyltransferase

Proteins:
Glycerol-3-phosphate dehydrogenase [NAD(+)], cytoplasmic (Gpd1, P13707)

Metabolites:
Anteisopentacosanoyl-CoA; Coenzyme A; DG(8:0/a-25:0/0:0); Dihydroxyacetone phosphate; Docosanoyl-CoA; Glycerol 3-phosphate; Hydrogen Ion; LysoPA(8:0/0:0); NAD; NADH; Octanoyl-CoA; PA(8:0/a-25:0); Phosphate; TG(8:0/a-25:0/22:0); Water

References:
PMID 3027100, PMID 3755721, PMID 3015943, PMID 1721057, PMID 16682971, PMID 16141072, PMID 9299423, PMID 14656967, PMID 15367102, PMID 11792863, PMID 11138012, PMID 9789033